Cardiolipin Biosynthesis CL(a-13:0/19:0/22:0/i-22:0) (SMP0327886)

Organism: Mus musculus
Category: Metabolite Pathway / Metabolic

Description:
Cardiolipin (CL) is an important component of the inner mitochondrial membrane where it constitutes about 20% of the total lipid composition. It is essential for the optimal function of numerous enzymes that are involved in mitochondrial energy metabolism (Wikipedia). Cardiolipin biosynthesis occurs mainly in the mitochondria, but there also exists an alternative synthesis route for CDP-diacylglycerol that takes place in the endoplasmic reticulum. This second route may supplement this pathway. All membrane-localized enzymes are coloured dark green in the image. First, dihydroxyacetone phosphate (or glycerone phosphate) from glycolysis is used by the cytosolic enzyme glycerol-3-phosphate dehydrogenase [NAD(+)] to synthesize sn-glycerol 3-phosphate. Second, the mitochondrial outer membrane enzyme glycerol-3-phosphate acyltransferase esterifies an acyl-group to the sn-1 position of sn-glycerol 3-phosphate to form 1-acyl-sn-glycerol 3-phosphate (lysophosphatidic acid or LPA). Third, the enzyme 1-acyl-sn-glycerol-3-phosphate acyltransferase converts LPA into phosphatidic acid (PA or 1,2-diacyl-sn-glycerol 3-phosphate) by esterifying an acyl-group to the sn-2 position of the glycerol backbone. PA is then transferred to the inner mitochondrial membrane to continue cardiolipin synthesis. Fourth, magnesium-dependent phosphatidate cytidylyltransferase catalyzes the conversion of PA into CDP-diacylglycerol. Fifth, CDP-diacylglycerol--glycerol-3-phosphate 3-phosphatidyltransferase synthesizes phosphatidylglycerophosphate (PGP). Sixth, phosphatidylglycerophosphatase and protein-tyrosine phosphatase dephosphorylates PGP to form phosphatidylglycerol (PG). Last, cardiolipin synthase catalyzes the synthesis of cardiolipin by transferring a phosphatidyl group from a second CDP-diacylglycerol to PG. It requires a divalent metal cation cofactor.

References:
PMID 3027100, PMID 3755721, PMID 3015943, PMID 1721057, PMID 16682971, PMID 16141072